Cofactor and Prosthetic Group Biosynthesis in Pseudomonas putida KT2440 (part 1 of 2)
Subsystem of CA2 (SystemsBioinformatics/pub-data), a genome-scale metabolic model of Pseudomonas putida KT2440. It holds 136 reactions and 145 genes.
The model file names no subsystems; reactions are grouped by the subsystem or pathway that their identifiers have in BiGG, VMH, KEGG or MetaCyc, so a group may be only a fragment of its pathway.

- 4-amino-4-deoxychorismate => H+ + Pyruvate + 4-Aminobenzoate in the cytosol. 4-aminobenzoate synthase (EC 4.1.3.38), encoded by PP_1917 or PP_1918. BioCyc: META:ADCLY-RXN
MetaNetX (MNX) Equation: MNXR467
KEGG Reaction: R05553
RHEA: 16201;16202;16203;16204
UniPathway Reaction: UCR05553;UER00150
- H+ + Pyruvate + Glyceraldehyde 3-phosphate => CO2 + 1-deoxy-D-xylulose 5-phosphate in the cytosol. 1-deoxy-D-xylulose 5-phosphate synthase (EC 2.2.1.7), encoded by PP_0527. BioCyc: META:DXS-RXN
MetaNetX (MNX) Equation: MNXR55306
KEGG Reaction: R05636
RHEA: 12605;12606;12607;12608
UniPathway Reaction: UCR05636;UER00091
- H+ + NADPH + 1-deoxy-D-xylulose 5-phosphate => NADP+ + 2-C-methyl-D-erythritol 4-phosphate in the cytosol. 1-deoxy-D-xylulose reductoisomerase (EC 1.1.1.267), encoded by PP_1597. BioCyc: META:DXPREDISOM-RXN
MetaNetX (MNX) Equation: MNXR1818
KEGG Reaction: R05688
RHEA: 13717;13718;13719;13720
UniPathway Reaction: UCR05688;UER00092
- H+ + CTP + 2-C-methyl-D-erythritol 4-phosphate => Diphosphate + 4-(cytidine 5'-diphospho)-2-C-methyl-D-erythritol in the cytosol. 2-C-methyl-D-erythritol 4-phosphate cytidylyltransferase (EC 2.7.7.60), encoded by PP_1614. BioCyc: META:2.7.7.60-RXN
MetaNetX (MNX) Equation: MNXR69431
KEGG Reaction: R05633
RHEA: 13429;13430;13431;13432
UniPathway Reaction: UCR05633;UER00093
- ATP + 4-(cytidine 5'-diphospho)-2-C-methyl-D-erythritol => ADP + H+ + 2-phospho-4-(cytidine 5'-diphospho)-2-C-methyl-D-erythritol in the cytosol. 4-(cytidine 5'-diphospho)-2-C-methyl-D-erythritol kinase (EC 2.7.1.148), encoded by PP_0723. BioCyc: META:2.7.1.148-RXN
MetaNetX (MNX) Equation: MNXR1102
KEGG Reaction: R05634
RHEA: 18437;18438;18439;18440
UniPathway Reaction: UCR05634;UER00094
- 2-phospho-4-(cytidine 5'-diphospho)-2-C-methyl-D-erythritol => CMP + 2-C-methyl-D-erythritol 2,4-cyclodiphosphate in the cytosol. 2-C-methyl-D-erythritol 2,4-cyclodiphosphate synthase (EC 4.6.1.12), encoded by PP_1618. BioCyc: META:RXN0-302
MetaNetX (MNX) Equation: MNXR3474
KEGG Reaction: R05637
RHEA: 23864;23865;23866;23867
UniPathway Reaction: UCR05637;UER00095
- NADH + 2-C-methyl-D-erythritol 2,4-cyclodiphosphate => H2O + NAD+ + 1-hydroxy-2-methyl-2-(E)-butenyl 4-diphosphate in the cytosol. 2C-methyl-D-erythritol 2,4 cyclodiphosphate dehydratase, encoded by PP_0543. MetaNetX (MNX) Equation: MNXR55700
- H+ + NADH + 1-hydroxy-2-methyl-2-(E)-butenyl 4-diphosphate => H2O + NAD+ + Dimethylallyl diphosphate in the cytosol. 1-hydroxy-2-methyl-2-(E)-butenyl 4-diphosphate reductase (dmpp) (EC 1.17.1.2), encoded by PP_1772. RHEA: 24821;24822;24823;24824
MetaNetX (MNX) Equation: MNXR68731
KEGG Reaction: R08210
- Isopentenyl diphosphate + Dimethylallyl diphosphate => Diphosphate + Geranyl diphosphate in the cytosol. Dimethylallyltranstransferase (EC 2.5.1.1), encoded by PP_0528. BioCyc: META:GPPSYN-RXN
BioPath Reaction: RXN00099
MetaNetX (MNX) Equation: MNXR55238
KEGG Reaction: R01658
RHEA: 22408;22409;22410;22411
UniPathway Reaction: UCR01658;UER00368
- Isopentenyl diphosphate + Geranyl diphosphate => Diphosphate + Farnesyl diphosphate in the cytosol. Geranyltranstransferase (EC 2.5.1.10), encoded by PP_0528. BioCyc: META:FPPSYN-RXN
BioPath Reaction: RXN00933
MetaNetX (MNX) Equation: MNXR69185
KEGG Reaction: R02003
RHEA: 19361;19362;19363;19364
UniPathway Reaction: UCR02003;UER00369
- H2O + Farnesyl diphosphate + Protoheme => Diphosphate + Heme O in the cytosol. Heme O synthase (EC 2.5.1.-), encoded by PP_0110 or PP_0816. RHEA: 28070;28071;28072;28073
KEGG Reaction: R07411
UniPathway Reaction: UCR07411;UER00712
MetaNetX (MNX) Equation: MNXR83103
- Farnesyl diphosphate + 5 Isopentenyl diphosphate => 5 Diphosphate + All-trans-Octaprenyl diphosphate in the cytosol. Octaprenyl pyrophosphate synthase (EC 2.5.1.90), encoded by PP_0687. RHEA: 27798;27799;27800;27801
BioCyc: META:RXN-8992
MetaNetX (MNX) Equation: MNXR55805
KEGG Reaction: R09248
- 1,4-Dihydroxy-2-naphthoate + All-trans-Octaprenyl diphosphate => H+ + Diphosphate + CO2 + 2-Demethylmenaquinone 8 in the cytosol. 1,4-dihydroxy-2-naphthoate octaprenyltransferase, no gene assigned. MetaNetX (MNX) Equation: MNXR68700
- S-Adenosyl-L-methionine + 2-Demethylmenaquinone 8 => H+ + S-Adenosyl-L-homocysteine + Menaquinone 8 in the cytosol. S-adenosylmethione:2-demethylmenaquinone methyltransferase, encoded by PP_2084 or PP_5011. MetaNetX (MNX) Equation: MNXR68360
- H+ + 1,4-Dihydroxy-2-naphthoate + All-trans-Octaprenyl diphosphate => Diphosphate + CO2 + 2-Demethylmenaquinol 8 in the cytosol. 1,4-dihydroxy-2-naphthoate octaprenyltransferase (EC 2.5.1.74), encoded by PP_0548. RHEA: 30099;30100;30101;30102
MetaNetX (MNX) Equation: MNXR55224
BioCyc: META:DMK-RXN
- S-Adenosyl-L-methionine + 2-Demethylmenaquinol 8 => H+ + S-Adenosyl-L-homocysteine + Menaquinol 8 in the cytosol. S-adenosylmethione:2-demthylmenaquinole methyltransferase (menaquinone 8) (EC 2.1.1.163), encoded by PP_5011. RHEA: 30063;30064;30065;30066
MetaNetX (MNX) Equation: MNXR710
BioCyc: META:ADOMET-DMK-METHYLTRANSFER-RXN
- 4-Hydroxybenzoate + All-trans-Octaprenyl diphosphate => Diphosphate + 3-Octaprenyl-4-hydroxybenzoate in the cytosol. Hydroxybenzoate octaprenyltransferase (EC 2.5.1.39), encoded by PP_5318. RHEA: 27782;27783;27784;27785
BioCyc: META:4OHBENZOATE-OCTAPRENYLTRANSFER-RXN
MetaNetX (MNX) Equation: MNXR55621
KEGG Reaction: R05615
- H+ + 3-Octaprenyl-4-hydroxybenzoate => CO2 + 2-Octaprenylphenol in the cytosol. Octaprenyl-hydroxybenzoate decarboxylase (EC 4.1.1.98), encoded by PP_5213. RHEA: 27778;27779;27780;27781
BioCyc: META:3-OCTAPRENYL-4-OHBENZOATE-DECARBOX-RXN
MetaNetX (MNX) Equation: MNXR3978
KEGG Reaction: R04986
- 0.5 O2 + 2-Octaprenylphenol => 2-Octaprenyl-6-hydroxyphenol in the cytosol. 2-Octaprenylphenol hydroxylase, encoded by PP_5013. MetaNetX (MNX) Equation: MNXR3980
- Farnesyl diphosphate + 8 Isopentenyl diphosphate => 8 Diphosphate + Undecaprenyl diphosphate in the cytosol. Undecaprenyl diphosphate synthase (EC 2.5.1, 2.5.1.31, 2.5.1.), encoded by PP_1595. MetaNetX (MNX) Equation: MNXR70017
BioCyc: META:RXN-9138
- Isopentenyl diphosphate <=> Dimethylallyl diphosphate in the cytosol. Isopentenyl-diphosphate D-isomerase (EC 5.3.3.2), encoded by PP_0565. BioCyc: META:IPPISOM-RXN
BioPath Reaction: RXN01114
MetaNetX (MNX) Equation: MNXR69289
KEGG Reaction: R01123
RHEA: 23284;23285;23286;23287
UniPathway Reaction: UCR01123;UER00104
- H+ + NADH + 1-hydroxy-2-methyl-2-(E)-butenyl 4-diphosphate => H2O + NAD+ + Isopentenyl diphosphate in the cytosol. 1-hydroxy-2-methyl-2-(E)-butenyl 4-diphosphate reductase (ipdp) (EC 1.17.1.2), encoded by PP_0606 or PP_1772. RHEA: 24492;24493;24494;24495
MetaNetX (MNX) Equation: MNXR55660
KEGG Reaction: R08209
- NAD+ + O-Phospho-4-hydroxy-L-threonine + 1-deoxy-D-xylulose 5-phosphate => Phosphate + 2 H2O + H+ + NADH + CO2 + Pyridoxine 5'-phosphate in the cytosol. Pyridoxine 5'-phosphate synthase, encoded by PP_0402 and PP_1436. MetaNetX (MNX) Equation: MNXR4140
- O2 + Pyridoxine 5'-phosphate => Hydrogen peroxide + Pyridoxal 5'-phosphate in the cytosol. Pyridoxine 5'-phosphate oxidase (EC 1.4.3.5), encoded by PP_1129. BioCyc: META:PNPOXI-RXN
MetaNetX (MNX) Equation: MNXR4138
KEGG Reaction: R00278
RHEA: 15149;15150;15151;15152
UniPathway Reaction: UCR00278;UER00305
- H2O + Pyridoxal 5'-phosphate => Phosphate + Pyridoxal in the cytosol. Pyridoxal 5-phosphate phosphatase (EC 3.1.3.74), encoded by PP_5357. BioCyc: META:3.1.3.74-RXN
MetaNetX (MNX) Equation: MNXR4543
KEGG Reaction: R00173
RHEA: 20533;20534;20535;20536
UniPathway Reaction: UCR00173;UER00301
- ATP + Pyridoxal => ADP + H+ + Pyridoxal 5'-phosphate in the cytosol. Pyridoxal kinase (EC 2.7.1.35), no gene assigned. BioCyc: META:PYRIDOXKIN-RXN
MetaNetX (MNX) Equation: MNXR4538
KEGG Reaction: R00174
RHEA: 10224;10225;10226;10227
UniPathway Reaction: UCR00174;UER00298
- H2O + Pyridoxine 5'-phosphate => Phosphate + Pyridoxine in the cytosol. Pyridoxine 5-phosphate phosphatase (EC 3.1.3.74), encoded by PP_5357. BioCyc: META:RXN-14181
MetaNetX (MNX) Equation: MNXR4141
KEGG Reaction: R01911
RHEA: 25112;25113;25114;25115
UniPathway Reaction: UCR01911;UER00303
- ATP + H+ + NADPH + 1-deoxy-D-xylulose 5-phosphate + IscS with bound sulfur + Dehydroglycine => 2 H2O + NADP+ + AMP + Diphosphate + CO2 + 4-Methyl-5-(2-phosphoethyl)-thiazole + IscS sulfur acceptor protein in the cytosol. Thiazole phosphate synthesis, encoded by PP_0842 or PP_5105 or (PP_0842 and PP_1527) or (PP_0842 and PP_5045) or (PP_0842 and PP_1527 and PP_5045). MetaNetX (MNX) Equation: MNXR84327
- H+ + 2-Methyl-4-amino-5-hydroxymethylpyrimidine diphosphate + 4-Methyl-5-(2-phosphoethyl)-thiazole => Diphosphate + Thiamin monophosphate in the cytosol. Thiamine-phosphate diphosphorylase (EC 2.5.1.3), encoded by PP_4783. BioCyc: META:THI-P-SYN-RXN
MetaNetX (MNX) Equation: MNXR55960
KEGG Reaction: R03223
RHEA: 22328;22329;22330;22331
UniPathway Reaction: UCR03223;UER00141
- ATP + Thiamin monophosphate => ADP + Thiamine diphosphate in the cytosol. Thiamine-phosphate kinase (EC 2.7.4.16), encoded by PP_0519 or PP_5045. BioCyc: META:THI-P-KIN-RXN
MetaNetX (MNX) Equation: MNXR69991
KEGG Reaction: R00617
RHEA: 15913;15914;15915;15916
UniPathway Reaction: UCR00617;UER00142
- H2O + Thiamine diphosphate => Phosphate + H+ + Thiamin monophosphate in the cytosol. Thiamin pyrophosphatase (EC 3.6.1.15), encoded by PP_3650 or PP_4013. RHEA: 27998;27999;28000;28001
BioCyc: META:RXN0-3542
MetaNetX (MNX) Equation: MNXR69947
KEGG Reaction: R00615
- 2 H2O + Thiamine diphosphate => 2 Phosphate + H+ + Thiamin in the cytosol. Acidphosphatase (EC 3.1.3.2), no gene assigned. MetaNetX (MNX) Equation: MNXR69964
- L-Cysteine + IscS sulfur acceptor protein => L-Alanine + IscS with bound sulfur in the cytosol. ISC Cysteine desulfuration, encoded by PP_0842. MetaNetX (MNX) Equation: MNXR83144
- [2Fe-1S] desulfurated iron-sulfur cluster + IscS with bound sulfur + IscU scaffold protein => 4 H+ + IscS sulfur acceptor protein + IscU with bound [2Fe-2S] cluster in the cytosol. ISC [2Fe-2S] regeneration, encoded by PP_0842 and PP_0843. MetaNetX (MNX) Equation: MNXR83138
- FADH2 + 2 Fe2+ + 2 IscS with bound sulfur + IscU with bound [2Fe-2S] cluster => 6 H+ + FAD + 2 IscS sulfur acceptor protein + IscU with two bound [2Fe-2S] clusters in the cytosol. ISC [2Fe-2S] Synthesis II, encoded by PP_0842 and PP_0843 and PP_5225. MetaNetX (MNX) Equation: MNXR83140
- 2 H+ + FADH2 + IscU with two bound [2Fe-2S] clusters => FAD + IscU with bound [4Fe-4S] cluster in the cytosol. ISC [4Fe-4S] Reduction, encoded by PP_0843. MetaNetX (MNX) Equation: MNXR83142
- 4 H+ + IscU with bound [4Fe-4S] cluster => [4Fe-4S] iron-sulfur cluster + IscU scaffold protein in the cytosol. ISC [4Fe-4S] Transfer, encoded by PP_0843 and PP_0844. MetaNetX (MNX) Equation: MNXR83143
- H+ + NAD+ + 2 S-Adenosyl-L-methionine + [4Fe-4S] iron-sulfur cluster + Octanoate (protein bound) => NADH + 2 5'-Deoxyadenosine + 2 L-Methionine + 2 Fe2+ + [2Fe-2S] iron-sulfur cluster + Lipoate (protein bound) in the cytosol. Lipoate synthase, encoded by PP_4800. MetaNetX (MNX) Equation: MNXR83200
- S-Adenosyl-L-methionine + Dethiobiotin + [2Fe-2S] iron-sulfur cluster => H+ + 5'-Deoxyadenosine + L-Methionine + Biotin + [2Fe-1S] desulfurated iron-sulfur cluster in the cytosol. Biotin synthase, encoded by PP_0362. MetaNetX (MNX) Equation: MNXR81824
- ATP + H2O + [2Fe-1S] desulfurated iron-sulfur cluster + SufBCD scaffold complex + SufSE with bound sulfur => ADP + Phosphate + 5 H+ + SufBCD with bound [2Fe-2S] cluster + SufSE sulfur acceptor complex in the cytosol. SUF [2Fe-2S] regeneration, encoded by PP_1528. MetaNetX (MNX) Equation: MNXR84137
- 4 H+ + SufBCD with bound [2Fe-2S] cluster => [2Fe-2S] iron-sulfur cluster + SufBCD scaffold complex in the cytosol. SUF [2Fe-2S] Transfer, no gene assigned. MetaNetX (MNX) Equation: MNXR84140
- L-Cysteine + SufSE sulfur acceptor complex => L-Alanine + SufSE with bound sulfur in the cytosol. SUF Cysteine desulfuration, encoded by PP_1528. MetaNetX (MNX) Equation: MNXR84175
- Dethiobiotin + 2 Sulfur <=> Hydrogen sulfide + Biotin in the cytosol. Biotin synthase (EC 2.8.1.6), no gene assigned. MetaNetX (MNX) Equation: MNXR30815
- H2O + 5'-Deoxyadenosine => 5'-deoxyribose + Adenine in the cytosol. 5'-deoxyadenosine nuclosidase, encoded by PP_3254. MetaNetX (MNX) Equation: MNXR68220
- Fe2+ + Protoporphyrin => 2 H+ + Protoheme in the cytosol. Ferrochelatase (EC 4.99.1.1), encoded by PP_0744. BioCyc: META:PROTOHEMEFERROCHELAT-RXN
BioPath Reaction: RXN00238
MetaNetX (MNX) Equation: MNXR70157
KEGG Reaction: R00310
RHEA: 22584;22585;22586;22587
UniPathway Reaction: UCR00310;UER00325
- Fe2+ + Sirohydrochlorin => 3 H+ + Siroheme in the cytosol. Sirohydrochlorin ferrochelatase (EC 4.99.1.4), encoded by PP_3999. BioCyc: META:SIROHEME-FERROCHELAT-RXN
MetaNetX (MNX) Equation: MNXR69900
KEGG Reaction: R02864
RHEA: 24360;24361;24362;24363
UniPathway Reaction: UCR02864;UER00376
- 4 H+ + IscU with bound [2Fe-2S] cluster => [2Fe-2S] iron-sulfur cluster + IscU scaffold protein in the cytosol. ISC [2Fe-2S] Transfer, encoded by PP_0843 and PP_0844. MetaNetX (MNX) Equation: MNXR83141
- NADH + IscS with bound sulfur + MoaD Protein with bound AMP => NAD+ + AMP + IscS sulfur acceptor protein + MoaD Protein with thiocarboxylate in the cytosol. MoaD sulfuration (nadh, assumed), encoded by PP_0842 or (PP_0842 and PP_1293). MetaNetX (MNX) Equation: MNXR83388
- Cu2+ + Cyclic pyranopterin monophosphate + 2 MoaD Protein with thiocarboxylate => 5 H+ + Molybdopterin + 2 MoaD Protein with carboxylate in the cytosol. Molybdopterin synthase, encoded by PP_1294 or (PP_1293 and PP_1294). MetaNetX (MNX) Equation: MNXR83418
- ATP + H+ + MoaD Protein with carboxylate => Diphosphate + MoaD Protein with bound AMP in the cytosol. Molybdopterin synthase sulfurylase, encoded by PP_0735. MetaNetX (MNX) Equation: MNXR83419
- ATP + H+ + Molybdopterin => Diphosphate + Adenylated molybdopterin in the cytosol. Molybdopterin adenylyltransferase (EC 2.7.7.75), encoded by PP_4600. MetaNetX (MNX) Equation: MNXR83416
- Molybdenum cofactor + Adenylated molybdopterin => AMP + Bis-molybdenum cofactor + Cu2+ in the cytosol. Bis-molybdenum cofactor synthase, encoded by PP_2123. MetaNetX (MNX) Equation: MNXR81815
- H+ + GTP + Bis-molybdenum cofactor => Diphosphate + Bis-molybdopterin mono-guanine dinucleotide in the cytosol. Bis-molybdopterin guanine dinucleotide synthase (single GDP), encoded by PP_3457. MetaNetX (MNX) Equation: MNXR81816
- H+ + GTP + Bis-molybdopterin mono-guanine dinucleotide => Diphosphate + Bis-molybdopterin guanine dinucleotide in the cytosol. Bis-molybdopterin guanine dinucleotide synthase, encoded by PP_3457. MetaNetX (MNX) Equation: MNXR81817
- 2 H+ + Adenylated molybdopterin + Molybdate => H2O + AMP + Cu2+ + Molybdenum cofactor in the cytosol. Molybdenum cofactor synthase, encoded by PP_2123. MetaNetX (MNX) Equation: MNXR83393
- H2O + NAD+ + 5-amino-1-(5-phospho-D-ribosyl)imidazole => 3 H+ + NADH + 4-Amino-2-methyl-5-phosphomethylpyrimidine + 2 Formate in the cytosol. 4-amino-2-methyl-5-phosphomethylpyrimidine synthetase, encoded by PP_4922. MetaNetX (MNX) Equation: MNXR68362
- ATP + 4-Amino-2-methyl-5-phosphomethylpyrimidine => ADP + 2-Methyl-4-amino-5-hydroxymethylpyrimidine diphosphate in the cytosol. Phosphomethylpyrimidine kinase (EC 2.7.4.7), encoded by PP_4782 or PP_4783. BioCyc: META:PYRIMSYN3-RXN
MetaNetX (MNX) Equation: MNXR69768
KEGG Reaction: R04509
RHEA: 19893;19894;19895;19896
UniPathway Reaction: UCR04509;UER00138
- H2O + 2-Methyl-4-amino-5-hydroxymethylpyrimidine diphosphate => Phosphate + H+ + 4-Amino-2-methyl-5-phosphomethylpyrimidine in the cytosol. 2-Methyl-4-amino-5-hydroxymethylpyrimidine diphosphatase, encoded by PP_3650 or PP_4013. RHEA: 27914;27915;27916;27917
MetaNetX (MNX) Equation: MNXR68153
BioCyc: META:RXN0-3543
- H+ + NADPH + 5-Amino-6-(5'-phosphoribosylamino)uracil => NADP+ + 5-Amino-6-(5'-phosphoribitylamino)uracil in the cytosol. 5-amino-6-(5-phosphoribosylamino)uracil reductase (EC 1.1.1.193), encoded by PP_0514. BioCyc: META:RIBOFLAVINSYNREDUC-RXN
MetaNetX (MNX) Equation: MNXR745
KEGG Reaction: R03458
RHEA: 17845;17846;17847;17848
UniPathway Reaction: UCR03458;UER00402
- H2O + 5-Amino-6-(5'-phosphoribitylamino)uracil => Phosphate + 4-(1-D-Ribitylamino)-5-aminouracil in the cytosol. Pyrimidine phosphatase (EC 3.1.3.-), encoded by PP_4565. BioCyc: META:RIBOPHOSPHAT-RXN
MetaNetX (MNX) Equation: MNXR4352
KEGG Reaction: R07280
RHEA: 25197;25198;25199;25200
UniPathway Reaction: UCR07280;UER00403
- 3,4-dihydroxy-2-butanone 4-phosphate + 4-(1-D-Ribitylamino)-5-aminouracil => Phosphate + 2 H2O + 6,7-Dimethyl-8-(1-D-ribityl)lumazine in the cytosol. Riboflavin synthase (EC 2.5.1.78), encoded by PP_0517 or PP_2916. BioCyc: META:LUMAZINESYN-RXN
MetaNetX (MNX) Equation: MNXR82301
KEGG Reaction: R04457
RHEA: 26152;26153;26154;26155
UniPathway Reaction: UCR04457;UER00404
- 2 6,7-Dimethyl-8-(1-D-ribityl)lumazine => Riboflavin + 4-(1-D-Ribitylamino)-5-aminouracil in the cytosol. Riboflavin synthase (EC 2.5.1.9), encoded by PP_0515. BioCyc: META:RIBOFLAVIN-SYN-RXN
MetaNetX (MNX) Equation: MNXR84099
KEGG Reaction: R00066
RHEA: 20772;20773;20774;20775
UniPathway Reaction: UCR00066;UER00405
- H+ + NADH + Riboflavin => NAD+ + Reduced riboflavin in the cytosol. Flavin reductase (NAD) (EC 1.5.1.41), encoded by PP_5212. RHEA: 31455;31456;31457;31458
MetaNetX (MNX) Equation: MNXR82867
KEGG Reaction: R09750
- ATP + Riboflavin => ADP + H+ + FMN in the cytosol. Riboflavin kinase (EC 2.7.1.26), encoded by PP_0602 or PP_2052. BioCyc: META:RIBOFLAVINKIN-RXN
MetaNetX (MNX) Equation: MNXR69844
KEGG Reaction: R00549
RHEA: 14357;14358;14359;14360
UniPathway Reaction: UCR00549;UER00406
- ATP + H+ + FMN => Diphosphate + FAD in the cytosol. FMN adenylyltransferase (EC 2.7.7.2), encoded by PP_0602. BioCyc: META:FADSYN-RXN
MetaNetX (MNX) Equation: MNXR81572
KEGG Reaction: R00161
RHEA: 17237;17238;17239;17240
UniPathway Reaction: UCR00161;UER00407
- H+ + NADH + FMN => NAD+ + Reduced FMN in the cytosol. FMN reductase (EC 1.5.1.42), encoded by PP_0310 or PP_2764 or PP_4138 or PP_5212. RHEA: 21620;21621;21622;21623
BioCyc: META:RXN-9510
MetaNetX (MNX) Equation: MNXR69003
KEGG Reaction: R05705
- H+ + NADPH + FMN => NADP+ + Reduced FMN in the cytosol. FMN reductase (EC 1.5.1.39), encoded by PP_0236 or PP_2764 or PP_4138 or PP_4628 or PP_5212. RHEA: 21624;21625;21626;21627
BioCyc: META:FMNREDUCT-RXN;META:RXN-12444
MetaNetX (MNX) Equation: MNXR68997
KEGG Reaction: R05706
- H+ + L-Aspartate => CO2 + Beta-Alanine in the cytosol. Aspartate 1-decarboxylase (EC 4.1.1.15), encoded by PP_2552. BioCyc: META:ASPDECARBOX-RXN
BioPath Reaction: RXN00901
MetaNetX (MNX) Equation: MNXR855
KEGG Reaction: R00489
RHEA: 19497;19498;19499;19500
UniPathway Reaction: UCR00489;UER00002
- ATP + Beta-Alanine + (R)-Pantoate => H+ + AMP + Diphosphate + (R)-Pantothenate in the cytosol. Pantothenate synthase (EC 6.3.2.1), encoded by PP_4700. BioCyc: META:PANTOATE-BETA-ALANINE-LIG-RXN
BioPath Reaction: RXN01474
MetaNetX (MNX) Equation: MNXR4088
KEGG Reaction: R02473
RHEA: 10912;10913;10914;10915
UniPathway Reaction: UCR02473;UER00005